Respiration in Lactobacillus casei 12A
Subsystem of AGORA2 Lactobacillus casei 12A, a genome-scale metabolic model of Lactobacillus casei 12A, version 2.01. It holds 10 reactions and 19 genes.
Reactions are grouped by the subsystem they have in other AGORA2 strains.

- ADP [cytoplasm] + 4 H+ [extracellular] + phosphate [cytoplasm] -> ATP [cytoplasm] + H2O [cytoplasm] + 3 H+ [cytoplasm]. ATP synthase (four protons for one ATP) (EC 3.6.3.14), encoded by P258_RS0104770 and (P258_RS0104780 or WP_003564973.1) and unknown gene and (WP_003564961.1 or P258_RS0104760) and P258_RS0104765 and unknown gene and P258_RS0104775 and unknown genes.
- 2 H+ [cytoplasm] + 0.5 O2 [cytoplasm] + Ubiquinol-8 [cytoplasm] -> H2O [cytoplasm] + 2 H+ [extracellular] + Ubiquinone-8 [cytoplasm]. cytochrome oxidase bd (ubiquinol-8: 2 protons) (EC 1.10.3.14), encoded by 1051650.4.2125_19.peg or 1051650.4.2126_17.peg or 1051650.4.2886_17.peg or 1051650.4.2887_19.peg.
- H+ + NADH + Riboflavin -> NAD+ + Reduced riboflavin in the cytoplasm. flavin reductase (NAD) (EC 1.5.1.36, 1.5.1.41), encoded by P258_RS0100800.
- Reduced ferredoxin + NADP+ <-> Oxidized ferredoxin + H+ + NADPH in the cytoplasm. ferredoxin oxidoreductase (EC 1.18.1.2), encoded by WP_003566813.1.
- Hydrogen [cytoplasm] + 2 H+ [cytoplasm] + Ubiquinone-8 [cytoplasm] -> 2 H+ [extracellular] + Ubiquinol-8 [cytoplasm]. hydrogenase (ubiquinone-8: 2 protons) (EC 1.12.99.6), encoded by unknown genes and (WP_003568469.1 or WP_003566953.1 or P258_RS0113935 or P258_RS0103950) and unknown genes.
- H+ + NADH + Ubiquinone-8 -> NAD+ + Ubiquinol-8 in the cytoplasm. NADH dehydrogenase (ubiquinone-8 ) (EC 1.6.5.3), encoded by WP_003567189.1.
- 2-Demethylmenaquinone 8 + H+ + NADH -> 2-Demethylmenaquinol 8 + NAD+ in the cytoplasm. NADH dehydrogenase (demethylmenaquinone-8 & 0 protons) (EC 1.6.5.3), encoded by WP_003567189.1.
- Glycerol 3-phosphate + Chinone <-> Dihydroxyacetone phosphate + Hydroquinone in the cytoplasm. sn-glycerol 3-phosphate:quinone oxidoreductase, encoded by WP_025598614.1.
- 2 H+ [cytoplasm] + Menaquinol 8 [cytoplasm] + 0.5 O2 [cytoplasm] -> H2O [cytoplasm] + 2 H+ [extracellular] + Menaquinone 8 [cytoplasm]. cytochrome oxidase bd (menaquinol-8: 2 protons) (EC 1.10.3.12), encoded by 1051650.4.2125_19.peg or 1051650.4.2126_17.peg or 1051650.4.2886_17.peg or 1051650.4.2887_19.peg.
- H+ + Menaquinone 8 + NADH -> Menaquinol 8 + NAD+ in the cytoplasm. NADH dehydrogenase (menaquinone-8 & 0 protons) (EC 1.6.5.3), encoded by WP_003567189.1.

Genes: P258_RS0104770, P258_RS0104780, WP_003564973.1, WP_003564961.1, P258_RS0104760, P258_RS0104765, P258_RS0104775, 1051650.4.2125_19.peg, 1051650.4.2126_17.peg, 1051650.4.2886_17.peg, 1051650.4.2887_19.peg, P258_RS0100800, WP_003566813.1, WP_003568469.1, WP_003566953.1, P258_RS0113935, P258_RS0103950, WP_003567189.1, WP_025598614.1